Zeatin biosynthesis in Pelobacter propionicus (strain DSM 2379)
Subsystem of Path2Models BMID000000140880, a genome-scale metabolic model of Pelobacter propionicus (strain DSM 2379). It holds 1 reaction and 2 genes.
The model assigns no subsystems; reactions are grouped by the KEGG pathway of their KEGG reaction, so a group may be only a fragment of its pathway. Arrows are two-way because the pipeline did not curate directions.

1. delta2-isopentenyl-diphosphate:tRNA isopentenyltransferase (MNXR59223_i), EC 2.5.1.75, 2.5.1.8
   Dimethylallyl diphosphate + polynucleotide <=> diphosphate(3-) + tRNA containing 6-isopentenyladenosine  (intracellular)
   Genes: Ppro_2963 or Ppro_3245

Genes: Ppro_2963, Ppro_3245